Phenylalanine metabolism in Treponema pallidum subsp. pallidum
Subsystem of 161.90 (emmamglass/Bacterial_Pathogens_GENRE_Database), a genome-scale metabolic model of Treponema pallidum subsp. pallidum. It holds 4 reactions and 7 genes.
The model file names no subsystems; reactions are grouped by the subsystem or pathway that their identifiers have in BiGG, VMH, KEGG or MetaCyc, so a group may be only a fragment of its pathway.
The model names genes by KEGG entries, such as lagg:B0E33_10030. These are probably homologs, not this organism's own genes.

1. 2-phenylacetamide amidohydrolase, EC 3.5.1.4
   2-Phenylacetamide + H2O + H+ <-> PACT + NH3  (cytosol)
   Genes: lagg:B0E33_10030 or vei:Veis_0353

2. Phenylacetate-Coa Ligase, EC 6.2.1.30
   ATP + CoA + PACT -> Phenylacetyl-CoA + PPi + AMP + 2 H+  (cytosol)
   Genes: dba:Dbac_1405 or dov:DSCO28_35770 or dwd:DSCW_47150

3. Phenylalanine Transaminase, EC 2.6.1.1, 2.6.1.5, 2.6.1.57
   Phenylpyruvate + L-Glutamate <-> 2-Oxoglutarate + L-Phenylalanine  (cytosol)
   Genes: tpu:TPADAL_0223

4. Acetaldehyde Dehydrogenase (Acetylating), EC 1.2.1.10
   NAD + CoA + Acetaldehyde <-> NADH + Acetyl-CoA + H+  (cytosol)
   Genes: calo:Cal7507_3911